AGORA2 Veillonella sp 6 1 27: ROS detoxification
Organism: Veillonella sp 6 1 27
3 reactions and 4 genes.

1. Superoxide Dismutase, EC 1.15.1.1
   2 proton + 2 superoxide => Hydrogen peroxide + O2  (cytosol)
   Genes: 450749.3.peg.982

2. hydrogen peroxide reductase (thioredoxin), EC 1.11.1.7
   Hydrogen peroxide + Reduced thioredoxin => 2 Water + Oxidized thioredoxin  (cytosol)
   Genes: 450749.3.peg.500 or 450749.3.peg.567

3. Hydrogen-Peroxide:Hydrogen-Peroxide Oxidoreductase Ec:1.11.1.6
   2 Hydrogen peroxide => 2 Water + O2  (cytosol)
   Genes: 450749.3.peg.964

Genes: 450749.3.peg.982, 450749.3.peg.500, 450749.3.peg.567, 450749.3.peg.964